A KEGG organism pathway
Organism: Ancylobacter polymorphus (Prokaryotes > Bacteria > Alphaproteobacteria > Ancylobacter)
Derived from the reference map by orthology, which does not show that the pathway is active here.

Reaction sequence 1:
(1) Sulfate => Adenylyl sulfate. ATP + Sulfate <=> Diphosphate + Adenylyl sulfate (R00529, EC 2.7.7.4). Catalysed by bifunctional enzyme CysN/CysC: cysN (K9D25_05975); sulfate adenylyltransferase subunit 2: cysD (K9D25_05980).
(2) Adenylyl sulfate => 3'-Phosphoadenylyl sulfate. ATP + Adenylyl sulfate <=> ADP + 3'-Phosphoadenylyl sulfate (R00509, EC 2.7.1.25). Catalysed by bifunctional enzyme CysN/CysC: cysN.
(3) 3'-Phosphoadenylyl sulfate => Sulfite. Thioredoxin + 3'-Phosphoadenylyl sulfate <=> Thioredoxin disulfide + Sulfite + Adenosine 3',5'-bisphosphate (R02021, EC 1.8.4.8). Catalysed by phosphoadenosine phosphosulfate reductase: K9D25_08115.
(4) Sulfite => Hydrogen sulfide. Hydrogen sulfide + 3 NADP+ + 3 H2O <=> Sulfite + 3 NADPH + 3 H+ (R00858, EC 1.8.1.2). Catalysed by sulfite reductase (NADPH) flavoprotein alpha-component: K9D25_01880; sulfite reductase (NADPH) hemoprotein beta-component: K9D25_08125.

Further reactions:
* Thiosulfate => Tetrathionate. 2 Thiosulfate + 2 Ferricytochrome c <=> Tetrathionate + 2 Ferrocytochrome c (R00029, EC 1.8.2.2). Catalysed by thiosulfate dehydrogenase: K9D25_13205.
* Thiosulfate => Sulfate. Thiosulfate + 5 H2O + 8 Ferricytochrome c <=> 2 Sulfate + 8 Ferrocytochrome c + 10 H+ (R10151). Catalysed by L-cysteine S-thiosulfotransferase: soxA (K9D25_03385); L-cysteine S-thiosulfotransferase: soxX (K9D25_03370); sulfur-oxidizing protein SoxY: K9D25_03375, K9D25_18950; sulfur-oxidizing protein SoxZ: soxZ (K9D25_03380).
* Hydrogen sulfide => Sulfur. Hydrogen sulfide + 2 Ferricytochrome c <=> Sulfur + 2 Ferrocytochrome c + 2 H+ (R09499, EC 1.8.2.3). Catalysed by sulfide dehydrogenase [flavocytochrome c] flavoprotein chain: K9D25_03365; cytochrome subunit of sulfide dehydrogenase: K9D25_03360.
* Hydrogen sulfide => L-Cysteine. O-Acetyl-L-serine + Hydrogen sulfide <=> L-Cysteine + Acetate (R00897, EC 2.5.1.47). Catalysed by cysteine synthase: cysK (K9D25_11465), K9D25_17895.

Name of this pathway: Sulfur cycle - Ancylobacter polymorphus
KEGG pathway apol01320
Class: Pathway map

Sulfur is one of the six most common chemical elements CHNOPS that constitute living organisms. This map shows a biogeochemical cycle of sulfur compounds and how different microorganisms are responsible for chemical transformations under different environments including atmospheric, hydrospheric and lithospheric environments. Details of chemical reactions and responsible enzymes are shown in map00920 for Sulfur metabolism. Here chemical transformations are represented by KEGG modules, including sulfur reduction from elemental sulfur to hydrogen sulfide by sulfur-reducing bacteria and archaea, sulfide oxidation from hydrogen sulfide to elemental sulfur by sulfur-oxidizing phototrophs, sulfur oxidataion from thiosulfate to sulfate by sulfur-oxidizing chemotrophs, dissimilatory sulfate reduction by sulfate-reducing bacteria and archaea, and assimilatory sulfate reduction by both prokaryotes and eukaryotes excluding animals.

Modules complete in this genome:
* Cysteine biosynthesis, serine => cysteine (M00021)
* Assimilatory sulfate reduction, sulfate => H2S (M00176)
* Sulfide oxidation, sulfide => sulfur (M00985)
